Glycerophospholipid metabolism in an organism or community that the file does not name
Subsystem of ModelinRefCondition_pgp183_6_9_12_c (bgoli/cbmpy-dev), a genome-scale metabolic model of an organism or community that the file does not name. It holds 24 reactions.
The model file names no subsystems; reactions are grouped by the subsystem or pathway that their identifiers have in BiGG, VMH, KEGG or MetaCyc, so a group may be only a fragment of its pathway.

- cis-hexadec-9-enoyl-[acyl-carrier protein] (n-C16_1) + Glycerol 3-phosphate -> acyl carrier protein + 1-hexadec-9-enoyl-sn-glycerol 3-phosphate in the cytosol. glycerol-3-phosphate acyltransferase (C16_1) (EC 2.3.1.15), no gene assigned.
- cis-hexadec-9-enoyl-[acyl-carrier protein] (n-C16_1) + 1-hexadec-9-enoyl-sn-glycerol 3-phosphate -> acyl carrier protein + 1,2-dihexadec-9-enoyl-sn-glycerol 3-phosphate in the cytosol. 1-hexadec-7-enoyl-sn-glycerol 3-phosphate O-acyltransferase (n-C16_1) (EC 2.3.1.51), no gene assigned.
- H2O + 1,2-dihexadec-9-enoyl-sn-glycerol 3-phosphate -> Phosphate + 1,2-Diacyl-sn-glycerol (dihexadec-9-enoyl, n-C16_1) in the cytosol. Phosphatidate phosphatase (n-C16_1), no gene assigned.
- H+ + 1,2-dihexadec-9-enoyl-sn-glycerol 3-phosphate + CTP -> Diphosphate + CDP-1,2-dihexadec-9-enoylglycerol in the cytosol. CDP-diacylglycerol synthetase (n-C16_1) (EC 2.7.7.41), no gene assigned.
- CDP-1,2-dihexadec-9-enoylglycerol + Glycerol 3-phosphate -> H+ + CMP + Phosphatidylglycerophosphate (dihexadec-9-enoyl, n-C16_1) in the cytosol. Phosphatidylglycerol synthase (n-C16_1) (EC 2.7.8.5), no gene assigned.
- H2O + Phosphatidylglycerophosphate (dihexadec-9-enoyl, n-C16_1) -> Phosphate + Phosphatidylglycerol (dihexadec-9-enoyl, n-C16_1) in the cytosol. phosphatidylglycerol phosphate phosphatase (n-C16_1) (EC 3.1.3.27), no gene assigned.
- Palmitoyl-ACP (n-C16_0ACP) + Glycerol 3-phosphate -> acyl carrier protein + 1-hexadecanoyl-sn-glycerol 3-phosphate in the cytosol. glycerol-3-phosphate acyltransferase (C16_0) (EC 2.3.1.15), no gene assigned.
- Palmitoyl-ACP (n-C16_0ACP) + 1-hexadecanoyl-sn-glycerol 3-phosphate -> acyl carrier protein + 1,2-dihexadecanoyl-sn-glycerol 3-phosphate in the cytosol. 1-hexadecanoyl-sn-glycerol 3-phosphate O-acyltransferase (n-C16_0) (EC 2.3.1.51), no gene assigned.
- H+ + 1,2-dihexadecanoyl-sn-glycerol 3-phosphate + CTP -> Diphosphate + CDP-1,2-dihexadecanoylglycerol in the cytosol. CDP-diacylglycerol synthetase (n-C16_0) (EC 2.7.7.41), no gene assigned.
- CDP-1,2-dihexadecanoylglycerol + Glycerol 3-phosphate -> H+ + CMP + Phosphatidylglycerophosphate (dihexadecanoyl, n-C16_0) in the cytosol. Phosphatidylglycerol synthase (n-C16_0) (EC 2.7.8.5), no gene assigned.
- H2O + Phosphatidylglycerophosphate (dihexadecanoyl, n-C16_0) -> Phosphate + Phosphatidylglycerol (dihexadecanoyl, n-C16_0) in the cytosol. phosphatidylglycerol phosphate phosphatase (n-C16_0) (EC 3.1.3.27), no gene assigned.
- H2O + 1,2-dihexadecanoyl-sn-glycerol 3-phosphate -> Phosphate + 1,2-Diacyl-sn-glycerol (dihexadecanoyl, n-C16_0) in the cytosol. Phosphatidate phosphatase (n-C16_0) (EC 3.1.3.4), no gene assigned.
- cis-octadec-11-enoyl-[acyl-carrier protein] (n-C18_1) + Glycerol 3-phosphate -> acyl carrier protein + 1-octadec-11-enoyl-sn-glycerol 3-phosphate in the cytosol. glycerol-3-phosphate acyltransferase (C18_1) (EC 2.3.1.15), no gene assigned.
- 1-octadec-11-enoyl-sn-glycerol 3-phosphate + cis-octadec-11-enoyl-[acyl-carrier protein] (n-C18_1) -> acyl carrier protein + 1,2-dioctadec-11-enoyl-sn-glycerol 3-phosphate in the cytosol. 1-octadec-7-enoyl-sn-glycerol 3-phosphate O-acyltransferase (n-C18_1) (EC 2.3.1.51), no gene assigned.
- H+ + 1,2-dioctadec-11-enoyl-sn-glycerol 3-phosphate + CTP -> Diphosphate + CDP-1,2-dioctadec-11-enoylglycerol in the cytosol. CDP-diacylglycerol synthetase (n-C18_1) (EC 2.7.7.41), no gene assigned.
- CDP-1,2-dioctadec-11-enoylglycerol + Glycerol 3-phosphate -> H+ + CMP + Phosphatidylglycerophosphate (dioctadec-11-enoyl, n-C18_1) in the cytosol. Phosphatidylglycerol synthase (n-C18_1) (EC 2.7.8.5), no gene assigned.
- H2O + Phosphatidylglycerophosphate (dioctadec-11-enoyl, n-C18_1) -> Phosphate + Phosphatidylglycerol (dioctadec-enoyl, n-C18_1) in the cytosol. phosphatidylglycerol phosphate phosphatase (n-C18_1) (EC 3.1.3.27), no gene assigned.
- H2O + 1,2-dioctadec-11-enoyl-sn-glycerol 3-phosphate -> Phosphate + 1,2-Diacyl-sn-glycerol (dioctadec-11-enoyl, n-C18_1) in the cytosol. Phosphatidate phosphatase (n-C18_1), no gene assigned.
- Octadecanoyl-ACP (n-C18_0ACP) + Glycerol 3-phosphate -> acyl carrier protein + 1-octadecanoyl-sn-glycerol 3-phosphate in the cytosol. glycerol-3-phosphate acyltransferase (C18_0) (EC 2.3.1.15), no gene assigned.
- 1-octadecanoyl-sn-glycerol 3-phosphate + Octadecanoyl-ACP (n-C18_0ACP) -> acyl carrier protein + 1,2-dioctadecanoyl-sn-glycerol 3-phosphate in the cytosol. 1-octadecanoyl-sn-glycerol 3-phosphate O-acyltransferase (n-C18_0) (EC 2.3.1.51), no gene assigned.
- H2O + 1,2-dioctadecanoyl-sn-glycerol 3-phosphate -> Phosphate + 1,2-Diacyl-sn-glycerol (dioctadecanoyl, n-C18_0) in the cytosol. Phosphatidate phosphatase (n-C18_0), no gene assigned.
- H+ + 1,2-dioctadecanoyl-sn-glycerol 3-phosphate + CTP -> Diphosphate + CDP-1,2-dioctadecanoylglycerol in the cytosol. CDP-diacylglycerol synthetase (n-C18_0) (EC 2.7.7.41), no gene assigned.
- CDP-1,2-dioctadecanoylglycerol + Glycerol 3-phosphate -> H+ + CMP + Phosphatidylglycerophosphate (dioctadecanoyl, n-C18_0) in the cytosol. Phosphatidylglycerol synthase (n-C18_0) (EC 2.7.8.5), no gene assigned.
- H2O + Phosphatidylglycerophosphate (dioctadecanoyl, n-C18_0) -> Phosphate + Phosphatidylglycerol (dioctadecanoyl, n-C18_0) in the cytosol. phosphatidylglycerol phosphate phosphatase (n-C18_0) (EC 3.1.3.27), no gene assigned.